A KEGG organism pathway
Organism: Corynebacterium diphtheriae NCTC 13129 (Prokaryotes > Bacteria > Actinomycetota > Corynebacterium)
The steps and any description are KEGG's general ones. This genome's genes are matched to them by orthology.

## Reaction sequence 1
Step 1: alpha-D-Glucose => alpha-D-Glucose 6-phosphate. ATP + alpha-D-Glucose <=> ADP + alpha-D-Glucose 6-phosphate (R01786, EC 2.7.1.2). Catalysed by glucokinase: DIP0518, glk (DIP1619). Alternatively: Polyphosphate + alpha-D-Glucose <=> Polyphosphate + alpha-D-Glucose 6-phosphate (R02189, EC 2.7.1.63). Catalysed by polyphosphate glucokinase: ppgK (DIP1404).
Step 2: alpha-D-Glucose 6-phosphate <=> D-Fructose 6-phosphate (R13199, EC 5.3.1.9). Catalysed by glucose-6-phosphate isomerase: pgi (DIP0832).
Step 3: D-Fructose 6-phosphate => D-Fructose 1,6-bisphosphate. ATP + D-Fructose 6-phosphate <=> ADP + D-Fructose 1,6-bisphosphate (R00756, EC 2.7.1.11). Catalysed by ATP-dependent phosphofructokinase / diphosphate-dependent phosphofructokinase: pfkA (DIP1088).
Step 4: D-Fructose 1,6-bisphosphate <=> Glycerone phosphate + D-Glyceraldehyde 3-phosphate (R01068, EC 4.1.2.13). Catalysed by fructose-bisphosphate aldolase, class II: fba (DIP2094).
Step 5: Glycerone phosphate <=> D-Glyceraldehyde 3-phosphate. D-Glyceraldehyde 3-phosphate <=> Glycerone phosphate (R01015, EC 5.3.1.1). Catalysed by triosephosphate isomerase (TIM): tpiA (DIP1308).
Step 6: D-Glyceraldehyde 3-phosphate <=> 3-Phospho-D-glyceroyl phosphate. D-Glyceraldehyde 3-phosphate + Orthophosphate + NAD+ <=> 3-Phospho-D-glyceroyl phosphate + NADH + H+ (R01061, EC 1.2.1.12). Catalysed by glyceraldehyde 3-phosphate dehydrogenase (phosphorylating): DIP0892, gap (DIP1310).
Step 7: 3-Phospho-D-glyceroyl phosphate <=> 3-Phospho-D-glycerate. ATP + 3-Phospho-D-glycerate <=> ADP + 3-Phospho-D-glyceroyl phosphate (R01512, EC 2.7.2.3). Catalysed by phosphoglycerate kinase: pgk (DIP1309).
Step 8: 3-Phospho-D-glycerate <=> 2-Phospho-D-glycerate. 2-Phospho-D-glycerate <=> 3-Phospho-D-glycerate (R01518, EC 5.4.2.11). Catalysed by 2,3-bisphosphoglycerate-dependent phosphoglycerate mutase: gpmA (DIP0389).
Step 9: 2-Phospho-D-glycerate <=> Phosphoenolpyruvate. 2-Phospho-D-glycerate <=> Phosphoenolpyruvate + H2O (R00658, EC 4.2.1.11). Catalysed by enolase 1/2/3: eno (DIP0917).
Step 10: Phosphoenolpyruvate => Pyruvate. ATP + Pyruvate <=> ADP + Phosphoenolpyruvate (R00200, EC 2.7.1.40). Catalysed by pyruvate kinase: pyk (DIP1553).

## Reaction sequence 2
Step 1: Oxaloacetate => Phosphoenolpyruvate. GTP + Oxaloacetate <=> GDP + Phosphoenolpyruvate + CO2 (R00431, EC 4.1.1.32). Catalysed by phosphoenolpyruvate carboxykinase (GTP): pckG (DIP2180). Alternatively: ITP + Oxaloacetate <=> IDP + Phosphoenolpyruvate + CO2 (R00726, EC 4.1.1.32). Catalysed by phosphoenolpyruvate carboxykinase (GTP): pckG.
Step 2: Phosphoenolpyruvate <=> 2-Phospho-D-glycerate. Reaction R00658 (eno), as in step 9 of reaction sequence 1.
Step 3: 2-Phospho-D-glycerate <=> 3-Phospho-D-glycerate. Reaction R01518 (gpmA), as in step 8 of reaction sequence 1.
Step 4: 3-Phospho-D-glycerate <=> 3-Phospho-D-glyceroyl phosphate. Reaction R01512 (pgk), as in step 7 of reaction sequence 1.
Step 5: 3-Phospho-D-glyceroyl phosphate <=> D-Glyceraldehyde 3-phosphate. Reaction R01061 (DIP0892, gap), as in step 6 of reaction sequence 1.
Step 6: D-Glyceraldehyde 3-phosphate <=> Glycerone phosphate. Reaction R01015 (tpiA), as in step 5 of reaction sequence 1.
Step 7: Glycerone phosphate + D-Glyceraldehyde 3-phosphate <=> D-Fructose 1,6-bisphosphate. Reaction R01068 (fba), as in step 4 of reaction sequence 1.
Step 8: D-Fructose 1,6-bisphosphate => D-Fructose 6-phosphate. D-Fructose 1,6-bisphosphate + H2O <=> D-Fructose 6-phosphate + Orthophosphate (R00762, EC 3.1.3.11). Catalysed by fructose-1,6-bisphosphatase II: DIP0939.

## Reaction sequence 3
Step 1: Pyruvate + Thiamin diphosphate => 2-(alpha-Hydroxyethyl)thiamine diphosphate. Pyruvate + Thiamin diphosphate <=> 2-(alpha-Hydroxyethyl)thiamine diphosphate + CO2 (R00014, EC 1.2.4.1). Catalysed by pyruvate dehydrogenase E1 component: aceE (DIP1687).
Step 2: 2-(alpha-Hydroxyethyl)thiamine diphosphate + Enzyme N6-(lipoyl)lysine <=> [Dihydrolipoyllysine-residue acetyltransferase] S-acetyldihydrolipoyllysine + Thiamin diphosphate (R03270, EC 1.2.4.1). Catalysed by pyruvate dehydrogenase E1 component: aceE.
Step 3: [Dihydrolipoyllysine-residue acetyltransferase] S-acetyldihydrolipoyllysine <=> Acetyl-CoA + Enzyme N6-(dihydrolipoyl)lysine. Acetyl-CoA + Enzyme N6-(dihydrolipoyl)lysine <=> CoA + [Dihydrolipoyllysine-residue acetyltransferase] S-acetyldihydrolipoyllysine (R02569, EC 2.3.1.12). Catalysed by pyruvate dehydrogenase E2 component (dihydrolipoyllysine-residue acetyltransferase): pdhC (DIP1639).
* Alternative to steps 1-3: Pyruvate => Acetyl-CoA. Pyruvate + CoA + NAD+ <=> Acetyl-CoA + CO2 + NADH + H+ (R00209, EC 1.2.1.104). Catalysed by pyruvate dehydrogenase E1 component: aceE; dihydrolipoyl dehydrogenase: lpd (DIP0368); pyruvate dehydrogenase E2 component (dihydrolipoyllysine-residue acetyltransferase): pdhC.
Step 4: Enzyme N6-(dihydrolipoyl)lysine <=> Enzyme N6-(lipoyl)lysine. Enzyme N6-(dihydrolipoyl)lysine + NAD+ <=> Enzyme N6-(lipoyl)lysine + NADH + H+ (R07618, EC 1.8.1.4). Catalysed by dihydrolipoyl dehydrogenase: lpd.

## Further reactions
* alpha-D-Glucose <=> beta-D-Glucose (R01602, EC 5.1.3.3). Catalysed by aldose 1-epimerase: DIP1011.
* beta-D-Glucose => beta-D-Glucose 6-phosphate. ATP + beta-D-Glucose <=> ADP + beta-D-Glucose 6-phosphate (R01600, EC 2.7.1.2). Catalysed by glucokinase: DIP0518, glk.
* beta-D-Glucose => beta-D-Glucose 6-phosphate. Polyphosphate + beta-D-Glucose <=> Polyphosphate + beta-D-Glucose 6-phosphate (R02187, EC 2.7.1.63). Catalysed by polyphosphate glucokinase: ppgK.
* alpha-D-Glucose 6-phosphate <=> beta-D-Glucose 6-phosphate (R02739, EC 5.1.3.15, 5.3.1.9). Catalysed by glucose-6-phosphate 1-epimerase: DIP2344; glucose-6-phosphate isomerase: pgi.
* alpha-D-Glucose 6-phosphate <=> beta-D-Fructose 6-phosphate (R02740, EC 5.3.1.9). Catalysed by glucose-6-phosphate isomerase: pgi.
* D-Fructose 6-phosphate <=> D-Fructose 1,6-bisphosphate. Diphosphate + D-Fructose 6-phosphate <=> Orthophosphate + D-Fructose 1,6-bisphosphate (R00764, EC 2.7.1.90). Catalysed by ATP-dependent phosphofructokinase / diphosphate-dependent phosphofructokinase: pfkA.
* Acetaldehyde <=> Acetate. Acetaldehyde + NADP+ + H2O <=> Acetate + NADPH + H+ (R00711, EC 1.2.1.-). Catalysed by aldehyde dehydrogenase: DIP2115.
* (S)-Lactate <=> Pyruvate. (S)-Lactate + NAD+ <=> Pyruvate + NADH + H+ (R00703, EC 1.1.1.27). Catalysed by L-lactate dehydrogenase: ldh (DIP2255), DIP0427.
* Ethanol <=> Acetaldehyde. Ethanol + NAD+ <=> Acetaldehyde + NADH + H+ (R00754, EC 1.1.1.1). Catalysed by alcohol dehydrogenase, propanol-preferring: adhA (DIP2114).
* D-Glucose 1-phosphate <=> alpha-D-Glucose 6-phosphate (R00959, EC 5.4.2.2). Catalysed by phosphoglucomutase: pgm (DIP1882).

This pathway is Glycolysis / Gluconeogenesis - Corynebacterium diphtheriae NCTC 13129.
KEGG pathway cdi00010
Class: Metabolism > Carbohydrate metabolism

Glycolysis is the process of converting glucose into pyruvate and generating small amounts of ATP (energy) and NADH (reducing power). It is a central pathway that produces important precursor metabolites: six-carbon compounds of glucose-6P and fructose-6P and three-carbon compounds of glycerone-P, glyceraldehyde-3P, glycerate-3P, phosphoenolpyruvate, and pyruvate. Acetyl-CoA, another important precursor metabolite, is produced by oxidative decarboxylation of pyruvate. When the enzyme genes of this pathway are examined in completely sequenced genomes, the reaction steps of three-carbon compounds from glycerone-P to pyruvate form a conserved core module, which is found in almost all organisms and which sometimes contains operon structures in bacterial genomes. Gluconeogenesis is a synthesis pathway of glucose from noncarbohydrate precursors. It is essentially a reversal of glycolysis with minor variations of alternative paths.

## Modules complete in this genome
* Glycolysis, core module involving three-carbon compounds (M00002)
* Gluconeogenesis, oxaloacetate => fructose-6P (M00003)
* Glycolysis (Embden-Meyerhof pathway), glucose => pyruvate (M00001)
* Pyruvate oxidation, pyruvate => acetyl-CoA (M00307)
